One subsystem of KBase model GCF_001685465.1, a genome-scale metabolic model of Vibrio scophthalmi: 4 reactions and 4 genes.
The model file names no subsystems; reactions are grouped by the subsystem or pathway that their identifiers have in BiGG, VMH, KEGG or MetaCyc, so a group may be only a fragment of its pathway.

1. 3-Hydroxypropionyl-CoA hydro-lyase, EC 4.2.1.116, 4.2.1.17
   3-Hydroxypropanoyl-CoA ⇌ H2O + Acrylyl-CoA  (cytosol)
   Genes: VSVS12_RS00915 and VSVS12_RS10980

2. L-aspartate 1-carboxy-lyase (beta-alanine-forming), EC 4.1.1.11, 4.1.1.15
   L-Aspartate + H+ → CO2 + beta-Alanine  (cytosol)

3. 3-aminopropanal:NAD+ oxidoreductase, EC 1.2.1.-, 1.2.1.19, 1.2.1.3
   NADH + 2 H+ + beta-Alanine ⇌ H2O + NAD + 3-Aminopropanal  (cytosol)
   Genes: VSVS12_RS16825

4. (R)-Pantoate:beta-alanine ligase (AMP-forming), EC 6.3.2.1
   ATP + beta-Alanine + Pantoate → PPi + AMP + 2 H+ + PAN  (cytosol)
   Genes: VSVS12_RS03380

Subsystem: beta-Alanine metabolism